Brevundimonas-naejangsanensis (paromita98/RECONSTRUCTION-OF-GENOME-SCALE-METABOLIC-MODEL): CMP-8-amino-3,8-dideoxy-D-manno-octulosonate biosynthesis
Organism: Brevundimonas naejangsanensis
3 reactions and 1 gene.

1. D-arabinose-5-phosphate aldose-ketose-isomerase, EC 5.3.1.13
   D-Arabinose5-phosphate <=> D-Ribulose5-phosphate  (cytosol)
   KEGG R01530; MetaNetX MNXR95132

2. phosphoenolpyruvate:D-arabinose-5-phosphate C-(1-carboxyvinyl)transferase (phosphate-hydrolysing, 2-carboxy-2-oxoethyl-forming), EC 2.5.1.55, 4.1.2.16
   H2O + Phosphoenolpyruvate + D-Arabinose5-phosphate => Phosphate + 3-Deoxy-D-manno-octulosonate8-phosphate  (cytosol)
   Genes: NZ_CP032707_1_2828969_2828181
   MetaNetX MNXR100934

3. 3-Deoxy-D-manno-octulosonate-8-phosphate 8-phosphohydrolase, EC 3.1.3.45
   H2O + 3-Deoxy-D-manno-octulosonate8-phosphate => Phosphate + KDO  (cytosol)
   MetaNetX MNXR108110